One subsystem of Path2Models BMID000000141046, a genome-scale metabolic model of Bordetella petrii (strain ATCC BAA-461 / DSM 12804 / CCUG 43448): 25 reactions and 51 genes.
The model assigns no subsystems; reactions are grouped by the KEGG pathway of their KEGG reaction, so a group may be only a fragment of its pathway. Arrows are two-way because the pipeline did not curate directions.

- CoA + acetoacetyl-CoA(4-) <-> 2 acetyl-CoA(4-) in the intracellular. Acetyl-CoA:acetyl-CoA C-acetyltransferase (EC 2.3.1.16, 2.3.1.9), encoded by Bpet0057 or Bpet0885 or Bpet2194 or Bpet2963 or Bpet3286 or Bpet3410 or Bpet4181 or Bpet4367. KEGG R00238.
- H(+) + malonyl-CoA(5-) <-> CO(2) + acetyl-CoA(4-) in the intracellular. malonyl-CoA carboxy-lyase (acetyl-CoA-forming) (EC 4.1.1.9), encoded by Bpet3276. KEGG R00233.
- CoA + 3-oxopropanoate + NAD(+) <-> NADH(2-) + CO(2) + acetyl-CoA(4-) in the intracellular. 3-Oxopropanoate:NAD+ oxidoreductase (decarboxylating, CoA-acetylating) (EC 1.2.1.-, 1.2.1.18, 1.2.1.27), encoded by Bpet1775 or Bpet4038 or MetaCyc_GJBO_4101_MONOMER. KEGG R00705.
- CO(2) + acetyl-CoA(4-) + NADPH <-> CoA + 3-oxopropanoate + NADP(+) in the intracellular. 3-Oxopropanoate:NADP+ oxidoreductase (decarboxylating, CoA-acetylating) (EC 1.2.1.-, 1.2.1.18), encoded by Bpet1775 or Bpet4038. KEGG R00706.
- 3-oxopropanoate + L-alanine zwitterion <-> beta-alanine zwitterion + pyruvate in the intracellular. L-Alanine:3-oxopropanoate aminotransferase (EC 2.6.1.18), encoded by Bpet4037 or Bpet3083 or Bpet3403 or MetaCyc_GJBO_4100_MONOMER. KEGG R00907.
- 3-oxopropanoate + L-glutamate <-> beta-alanine zwitterion + 2-oxoglutarate in the intracellular. beta-alanine:2-oxoglutarate aminotransferase (EC 2.6.1.19, 2.6.1.55), encoded by Bpet3083 or Bpet3403 or Bpet4037 or MetaCyc_GJBO_3118_MONOMER or MetaCyc_GJBO_3450_MONOMER. KEGG R00908.
- pyruvate + succinate(2-) <-> (2S,3R)-3-hydroxybutane-1,2,3-tricarboxylate in the intracellular. (2S,3R)-3-hydroxybutane-1,2,3-tricarboxylate pyruvate-lyase (succinate-forming) (EC 4.1.3.30), encoded by Bpet1817 or MetaCyc_GJBO_1841_MONOMER. KEGG R00409.
- (2S,3R)-3-hydroxybutane-1,2,3-tricarboxylate <-> (Z)-but-2-ene-1,2,3-tricarboxylate + H2O in the intracellular. (2S,3R)-3-Hydroxybutane-1,2,3-tricarboxylate hydro-lyase (EC 4.2.1.99), encoded by Bpet3354. KEGG R04425.
- (2R,3S)-2-methylcitrate <-> (Z)-but-2-ene-1,2,3-tricarboxylate + H2O in the intracellular. 2-Hydroxybutane-1,2,3-tricarboxylate hydro-lyase (EC 4.2.1.79), encoded by Bpet1812. KEGG R04424.
- H(+) + malonyl-CoA(5-) + NADPH <-> CoA + 3-oxopropanoate + NADP(+) in the intracellular. 3-oxopropanoate:NADP+ oxidoreductase (CoA-malonylating) (EC 1.2.1.-, 1.2.1.18, 1.2.1.75), encoded by Bpet1775 or Bpet4038. KEGG R00740.
- H(+) + NADH(2-) + 3-oxopropanoate <-> NAD(+) + 3-hydroxypropanoate in the intracellular. 3-hydroxypropanoate:NAD+ oxidoreductase (EC 1.1.1.59), encoded by MetaCyc_GJBO_4922_MONOMER. KEGG R01608.
- H(+) + CoA + 3-hydroxypropanoate <-> 3-hydroxypropanoyl-CoA(4-) + H2O in the intracellular. R03158 (EC 3.1.2.4), no gene assigned. KEGG R03158.
- H2O + acryloyl-CoA(4-) <-> 3-hydroxypropanoyl-CoA(4-) in the intracellular. 3-Hydroxypropionyl-CoA hydro-lyase (EC 4.2.1.116, 4.2.1.17), encoded by Bpet0333 or Bpet0362 or Bpet0783 or Bpet3284 or Bpet3411 or MetaCyc_GJBO_335_MONOMER. KEGG R03045.
- CoA + NAD(+) + (S)-methylmalonate semialdehyde <-> NADH(2-) + CO(2) + propionyl-CoA(4-) in the intracellular. (S)-Methylmalonate semialdehyde:NAD+ oxidoreductase (CoA-propanoylating) (EC 1.2.1.27), encoded by Bpet1775 or Bpet4038. KEGG R00935.
- H(+) + NADH(2-) + (R)-methylmalonyl-CoA(5-) <-> CoA + NAD(+) + (S)-methylmalonate semialdehyde in the intracellular. 3-Oxopropanoate:NAD+ oxidoreductase (decarboxylating, CoA-acetylating) (EC 1.2.1.18), encoded by Bpet1775 or Bpet4038. KEGG R03381.
- H(+) + NADH(2-) + propanal <-> propan-1-ol + NAD(+) in the intracellular. Propane-1,3-diol:NAD+ 1-oxidoreductase (EC 1.1.1.1, 1.1.1.202), encoded by MetaCyc_GJBO_156_MONOMER or MetaCyc_GJBO_264_MONOMER or MetaCyc_GJBO_1557_MONOMER or MetaCyc_GJBO_2664_MONOMER or MetaCyc_GJBO_3570_MONOMER. KEGG R02377.
- H(+) + (S)-methylmalonyl-CoA(5-) + ADP + phosphate <-> ATP + bicarbonate + propionyl-CoA(4-) in the intracellular. Propanoyl-CoA:carbon-dioxide ligase (ADP-forming) (EC 6.4.1.3), encoded by Bpet1154. KEGG R01859.
- H(+) + malonyl-CoA(5-) + ADP + phosphate <-> acetyl-CoA(4-) + ATP + bicarbonate in the intracellular. Acetyl-CoA:carbon-dioxide ligase (ADP-forming) (EC 6.4.1.2), encoded by Bpet0574 or Bpet0575 or Bpet1739 or Bpet3449. KEGG R00742.
- H(+) + AMP + propionyl-CoA(4-) <-> CoA + propanoyl-AMP(1-) in the intracellular. Propionyladenylate:CoA propionyltransferase (EC 6.2.1.1, 6.2.1.17), encoded by Bpet1779 or Bpet1782 or Bpet1807. KEGG R00926.
- H(+) + ATP + propionate <-> diphosphate(3-) + propanoyl-AMP(1-) in the intracellular. ATP:propanoate adenylyltransferase (EC 2.8.3.1, 6.2.1.1, 6.2.1.17), encoded by Bpet1779 or Bpet1782 or Bpet1807. KEGG R01354.
- H2O + oxaloacetate + propionyl-CoA(4-) <-> H(+) + (2R,3S)-2-methylcitrate + CoA in the intracellular. propanoyl-CoA:oxaloacetate C-propanoyltransferase (thioester-hydrolysing, 1-carboxyethyl-forming) (EC 2.3.3.5, 4.1.3.31), encoded by Bpet1816. KEGG R00931.
- Electron-transferring flavoprotein + propionyl-CoA(4-) <-> a reduced electron-transfer flavoprotein + acryloyl-CoA(4-) in the intracellular. Propanoyl-CoA:(acceptor) 2,3-oxidoreductase (EC 1.3.8.7, 1.3.99.3), encoded by Bpet0045 or Bpet0552 or Bpet1936 or Bpet2157 or Bpet2270. KEGG R04432.
- methylglyoxal + phosphate <-> glycerone phosphate in the intracellular. glycerone-phosphate phosphate-lyase (methylglyoxal-forming) (EC 4.2.3.3), encoded by MetaCyc_GJBO_2802_MONOMER. KEGG R01016.
- ADP + phosphate + succinyl-CoA(5-) <-> CoA + succinate(2-) + ATP in the intracellular. Succinate:CoA ligase (ADP-forming) (EC 6.2.1.4, 6.2.1.5), encoded by Bpet2061 or Bpet2062. KEGG R00405.
- H(+) + CoA + succinate(2-) + GTP <-> GDP(2-) + phosphate + succinyl-CoA(5-) in the intracellular. Succinate:CoA ligase (GDP-forming) (EC 6.2.1.4), encoded by Bpet2061 or Bpet2062. KEGG R00432.

Genes: Bpet2061, Bpet2062, Bpet0057, Bpet0885, Bpet2194, Bpet2963, Bpet3286, Bpet3410, Bpet4181, Bpet4367, Bpet1154, Bpet1775, Bpet4038, Bpet0333, Bpet0362, Bpet0783, Bpet3284, Bpet3411, MetaCyc_GJBO_335_MONOMER, Bpet3276, MetaCyc_GJBO_4101_MONOMER, Bpet4037, Bpet3083, Bpet3403, MetaCyc_GJBO_4100_MONOMER, MetaCyc_GJBO_3118_MONOMER, MetaCyc_GJBO_3450_MONOMER, Bpet0574, Bpet0575, Bpet1739, Bpet3449, Bpet1812, Bpet3354, Bpet1779, Bpet1782, Bpet1807, Bpet1817, MetaCyc_GJBO_1841_MONOMER, Bpet1816, Bpet0045, Bpet0552, Bpet1936, Bpet2157, Bpet2270, MetaCyc_GJBO_2802_MONOMER, MetaCyc_GJBO_156_MONOMER, MetaCyc_GJBO_264_MONOMER, MetaCyc_GJBO_1557_MONOMER, MetaCyc_GJBO_2664_MONOMER, MetaCyc_GJBO_3570_MONOMER, MetaCyc_GJBO_4922_MONOMER

Subsystem: Propanoate metabolism